One subsystem of GCA_000024945.1 (dienerlab/2026_strain_course), a genome-scale metabolic model of an organism or community that the file does not name: 6 reactions and 3 genes.

1. S-Adenosyl-L-homocysteine hydrolase, EC 3.13.2.1
   H2O + S-Adenosyl-homocysteine ⇌ Homocysteine + Adenosine  (cytosol)
   Genes: CP001820_1_948

2. 5-Methyltetrahydropteroyltri-L-glutamate:L-homocysteine S-methyltransferase, EC 2.1.1.14
   Homocysteine + 5-Methyltetrahydropteroyltri-L-glutamate → L-Methionine + Tetrahydropteroyltri-L-glutamate  (cytosol)

3. ATP:L-methionine S-adenosyltransferase, EC 2.5.1.6
   H2O + ATP + L-Methionine → PPi + Phosphate + H+ + S-Adenosyl-L-methionine  (cytosol)
   Genes: CP001820_1_846

4. 5-methyltetrahydropteroyltri-L-glutamate:L-selenohomocysteine Se-methyltransferase, EC 2.1.1.13
   5-Methyltetrahydropteroyltri-L-glutamate + Selenohomocysteine ⇌ Tetrahydropteroyltri-L-glutamate + Selenomethionine  (cytosol)
   Genes: CP001820_1_1856

5. ATP:L-selenomethione S-adenosyltransferase, EC 2.5.1.6
   H2O + ATP + Selenomethionine → PPi + Phosphate + H+ + Se-Adenosylselenomethionine  (cytosol)
   Genes: CP001820_1_846

6. Se-Adenosylselenohomocysteine hydrolase, EC 3.13.2.1
   H2O + Se-Adenosylselenohomocysteine ⇌ Adenosine + Selenohomocysteine  (cytosol)
   Genes: CP001820_1_948

Genes: CP001820_1_846, CP001820_1_948, CP001820_1_1856

Subsystem: S-adenosyl-L-methionine cycle II